One subsystem of SRR9220281.asm1 (Gibbons-Lab/2021_microbiome_course_data), a genome-scale metabolic model of an organism or community that the file does not name: 77 reactions and 4 genes.
The model file names no subsystems; reactions are grouped by the subsystem or pathway that their identifiers have in BiGG, VMH, KEGG or MetaCyc, so a group may be only a fragment of its pathway.

1. 4-aminobutyrate transport via diffusion (extracellular to periplasm)
   4-Aminobutanoate [extracellular space] <-> 4-Aminobutanoate [periplasm]

2. N-Acetyl-D-glucosamine transport via diffusion (extracellular to periplasm)
   N-Acetyl-D-glucosamine [extracellular space] <-> N-Acetyl-D-glucosamine [periplasm]

3. Acetate transport via diffusion (extracellular to periplasm)
   Acetate [extracellular space] <-> Acetate [periplasm]

4. Adenine transport via diffusion (extracellular to periplasm)
   Adenine [extracellular space] <-> Adenine [periplasm]

5. AEP transport via diffusion extracellular to periplasm
   2-Aminoethylphosphonate [extracellular space] <-> 2-Aminoethylphosphonate [periplasm]

6. D-alanyl-D-alanine (DalaDala) transport via diffusion (extracellular to periplasm)
   D-Alanyl-D-alanine [extracellular space] <-> D-Alanyl-D-alanine [periplasm]

7. L-alanine transport via diffusion (extracellular to periplasm)
   L-Alanine [extracellular space] <-> L-Alanine [periplasm]

8. Allose transport via diffusion (extracellular to periplasm)
   D-Allose [extracellular space] <-> D-Allose [periplasm]

9. GlcNAc-anhMurNAc transport via diffusion (extracellular to periplasm)
   N-Acetyl-D-glucosamine(anhydrous)N-Acetylmuramic acid [extracellular space] <-> N-Acetyl-D-glucosamine(anhydrous)N-Acetylmuramic acid [periplasm]

10. Arbutin transport via diffusion (extracellular to periplasm)
   Arbutin [extracellular space] -> Arbutin [periplasm]

11. L-arginine transport via diffusion (extracellular to periplasm)
   L-Arginine [extracellular space] <-> L-Arginine [periplasm]

12. L-asparagine transport via diffusion (extracellular to periplasm)
   L-Asparagine [extracellular space] <-> L-Asparagine [periplasm]

13. Cadmium (Cd+2) transport via diffusion (extracellular to periplasm)
   Cadmium [extracellular space] <-> Cadmium [periplasm]

14. Chitobiose transport via diffusion (extracellular to periplasm)
   N,N'-diacetylchitobiose [extracellular space] <-> N,N'-diacetylchitobiose [periplasm]

15. Chloride (Cl-1) transport via diffusion (extracellular to periplasm)
   Chloride [extracellular space] <-> Chloride [periplasm]

16. Chloramphenicol transport via diffusion (extracellular to periplasm)
   Chloramphenicol [extracellular space] <-> Chloramphenicol [periplasm]

17. CO2 transport via diffusion (extracellular to periplasm)
   CO2 [extracellular space] <-> CO2 [periplasm]
   Genes: none (spontaneous)

18. L-carnitine transport via diffusion (extracellular to periplasm)
   L-Carnitine [extracellular space] <-> L-Carnitine [periplasm]

19. Decanoate transport via diffusion (extracellular to periplasm)
   Decanoate (n-C10:0) [extracellular space] <-> Decanoate (n-C10:0) [periplasm]

20. 2-dehydro-3-deoxy-D-gluconate transport via diffusion (extracellular to periplasm)
   2-Dehydro-3-deoxy-D-gluconate [extracellular space] <-> 2-Dehydro-3-deoxy-D-gluconate [periplasm]

21. Dimethyl sulfoxide transport via diffusion (extracellular to periplasm)
   Dimethyl sulfoxide [extracellular space] <-> Dimethyl sulfoxide [periplasm]

22. Dimethyl sulfide transport via diffusion (extracellular to periplasm)
   Dimethyl sulfide [extracellular space] <-> Dimethyl sulfide [periplasm]

23. D-lactate transport via diffusion (extracellular to periplasm)
   D-Lactate [extracellular space] <-> D-Lactate [periplasm]

24. Iron (II) transport via diffusion (extracellular to periplasm)
   Fe2+ [extracellular space] <-> Fe2+ [periplasm]
   Genes: k141_30_15

25. Formamide transport via diffusion extracellular to periplasm
   Formamide [extracellular space] <-> Formamide [periplasm]

26. Glycero-3-phosphocholine transport via diffusion (extracellular to periplasm)
   Sn-Glycero-3-phosphocholine [extracellular space] <-> Sn-Glycero-3-phosphocholine [periplasm]

27. Glycero-3-phosphoethanolamine transport via diffusion (extracellular to periplasm)
   Sn-Glycero-3-phosphoethanolamine [extracellular space] <-> Sn-Glycero-3-phosphoethanolamine [periplasm]

28. Beta D-galactose transport via diffusion (extracellular to periplasm)
   Beta D-Galactose [extracellular space] <-> Beta D-Galactose [periplasm]

29. D-gluconate transport via diffusion (extracellular to periplasm)
   D-Gluconate [extracellular space] <-> D-Gluconate [periplasm]

30. D-glucuronat transport via diffusion (extracellular to periplasm)
   D-Glucuronate [extracellular space] <-> D-Glucuronate [periplasm]

31. Glucose transport via diffusion (extracellular to periplasm)
   D-Glucose [extracellular space] <-> D-Glucose [periplasm]

32. L-glutamine transport via diffusion (extracellular to periplasm)
   L-Glutamine [extracellular space] <-> L-Glutamine [periplasm]

33. L-glutamate transport via diffusion (extracellular to periplasm)
   L-Glutamate [extracellular space] <-> L-Glutamate [periplasm]

34. Glycine betaine transport via diffusion (extracellular to periplasm)
   Glycine betaine [extracellular space] <-> Glycine betaine [periplasm]

35. Glycolate transport via diffusion (extracellular to periplasm)
   Glycolate [extracellular space] <-> Glycolate [periplasm]

36. Hydrogen peroxide transport via diffusion (external)
   Hydrogen peroxide [extracellular space] <-> Hydrogen peroxide [periplasm]
   Genes: none (spontaneous)

37. H2O transport via diffusion (extracellular to periplasm)
   H2O [extracellular space] <-> H2O [periplasm]
   Genes: none (spontaneous)

38. H2s transport via diffusion (extracellular to periplasm)
   Hydrogen sulfide [extracellular space] <-> Hydrogen sulfide [periplasm]

39. Hydrogen transport via diffusion (extracellular to periplasm)
   Hydrogen [extracellular space] <-> Hydrogen [periplasm]
   Genes: k141_2_41

40. L-histidine transport via diffusion (extracellular to periplasm)
   L-Histidine [extracellular space] <-> L-Histidine [periplasm]

41. Hexanoate transport via diffusion (extracellular to periplasm)
   Hexanoate (n-C6:0) [extracellular space] <-> Hexanoate (n-C6:0) [periplasm]

42. Hypoxanthine transport via diffusion (extracellular to periplasm)
   Hypoxanthine [extracellular space] <-> Hypoxanthine [periplasm]

43. L-alanyl-L-glutamate transport via diffusion (extracellular to periplasm)
   L-alanine-L-glutamate [extracellular space] <-> L-alanine-L-glutamate [periplasm]

44. L-lysine transport via diffusion (extracellular to periplasm)
   L-Lysine [extracellular space] <-> L-Lysine [periplasm]

45. L-lactate transport via diffusion (extracellular to periplasm)
   L-Lactate [extracellular space] <-> L-Lactate [periplasm]

46. D-Malate transport via diffusion (extracellular to periplasm)
   D-Malate [extracellular space] <-> D-Malate [periplasm]

47. Malate transport via diffusion (extracellular to periplasm)
   L-Malate [extracellular space] <-> L-Malate [periplasm]

48. 2-O-alpha-mannosyl-D-glycerate transport via diffusion (extracellular to periplasm)
   2(alpha-D-Mannosyl)-D-glycerate [extracellular space] <-> 2(alpha-D-Mannosyl)-D-glycerate [periplasm]

49. D-mannose transport via diffusion (extracellular to periplasm)
   D-Mannose [extracellular space] <-> D-Mannose [periplasm]

50. Methanol transport via diffusion (extracellular to periplasm)
   Methanol [extracellular space] <-> Methanol [periplasm]
   Genes: none (spontaneous)

51. Magnesium (Mg+2) transport via diffusion (extracellular to periplasm)
   Magnesium [extracellular space] <-> Magnesium [periplasm]
   Genes: k141_76_35

52. Ammonia transport via diffusion (extracellular to periplasm)
   Ammonium [extracellular space] <-> Ammonium [periplasm]
   Genes: none (spontaneous)

53. Nitrite transport via diffusion (extracellular to periplasm)
   Nitrite [extracellular space] <-> Nitrite [periplasm]

54. Nitrate transport via diffusion (extracellular to periplasm)
   Nitrate [extracellular space] <-> Nitrate [periplasm]

55. Oxygen transport via diffusion (extracellular to periplasm)
   O2 [extracellular space] <-> O2 [periplasm]
   Genes: none (spontaneous)

56. Octanoate transport via diffusion (extracellular to periplasm)
   Octanoate (n-C8:0) [extracellular space] <-> Octanoate (n-C8:0) [periplasm]

57. Ornithine transport via diffusion (extracellular to periplasm)
   Ornithine [extracellular space] <-> Ornithine [periplasm]

58. Phenethylacetaldehyde transport via diffusion (extracellular to periplasm)
   Phenylacetaldehyde [extracellular space] <-> Phenylacetaldehyde [periplasm]

59. Phenethylamine transport via diffusion (extracellular to periplasm)
   Phenethylamine [extracellular space] <-> Phenethylamine [periplasm]

60. Propionate transport via diffusion
   Propionate (n-C3:0) [extracellular space] <-> Propionate (n-C3:0) [periplasm]

61. L-proline transport via diffusion (extracellular to periplasm)
   L-Proline [extracellular space] <-> L-Proline [periplasm]

62. Putrescine transport via diffusion (extracellular to periplasm)
   Putrescine [extracellular space] <-> Putrescine [periplasm]

63. Raffinose transport transport via diffusion extracellular to periplasm
   Raffinose [extracellular space] <-> Raffinose [periplasm]

64. Ribose transport via diffusion (extracellular to periplasm)
   D-Ribose [extracellular space] <-> D-Ribose [periplasm]

65. Selenate transport via diffusion (extracellular to periplasm)
   Selenate [extracellular space] <-> Selenate [periplasm]

66. L-serine transport via diffusion (extracellular to periplasm)
   L-Serine [extracellular space] <-> L-Serine [periplasm]

67. Selenite transport via diffusion (extracellular to periplasm)
   Selenite [extracellular space] <-> Selenite [periplasm]

68. Sulfate transport via diffusion (extracellular to periplasm)
   Sulfate [extracellular space] <-> Sulfate [periplasm]
   Genes: k141_7_57

69. Sucrose transport transport via diffusion (extracellular to periplasm)
   Sucrose [extracellular space] <-> Sucrose [periplasm]

70. Tetrathionate transport via diffusion extracellular to periplasm
   Tetrathionate [extracellular space] <-> Tetrathionate [periplasm]

71. L-threonine transport via diffusion (extracellular to periplasm)
   L-Threonine [extracellular space] <-> L-Threonine [periplasm]

72. Trimethylamine N-oxide transport via diffusion (extracellular to periplasm)
   Trimethylamine N-oxide [extracellular space] <-> Trimethylamine N-oxide [periplasm]

73. Trimethylamine transport via diffusion (extracellular to periplasm)
   Trimethylamine [extracellular space] <-> Trimethylamine [periplasm]

74. Trehalose transport via diffusion (extracellular to periplasm)
   Trehalose [extracellular space] <-> Trehalose [periplasm]

75. Uracil transport via diffusion (extracellular to periplasm)
   Uracil [extracellular space] <-> Uracil [periplasm]

76. Xanthine transport via diffusion (extracellular to periplasm)
   Xanthine [extracellular space] <-> Xanthine [periplasm]

77. D-xylose transport via diffusion (extracellular to periplasm)
   D-Xylose [extracellular space] <-> D-Xylose [periplasm]

Subsystem: Transport, Outer Membrane Porin